One subsystem of Lactobacillus iners LEAF 3008A-a (Tjmoutinho/Lactobacillus), a genome-scale metabolic model of Lactobacillus iners: 3 reactions and 2 genes.
The model file names no subsystems; reactions are grouped by the subsystem or pathway that their identifiers have in BiGG, VMH, KEGG or MetaCyc, so a group may be only a fragment of its pathway.

1. trans-3-Chloro-2-propene-1-ol:NAD+ oxidoreductase, EC 1.1.1.1
   NAD + trans-3-Chloro-2-propene-1-ol ⇌ NADH + H+ + 3-Chloroallyl aldehyde  (cytosol)
   Genes: 879304_._3_._peg_._658

2. cis-3-Chloro-2-propene-1-ol:NAD+ oxidoreductase, EC 1.1.1.1
   NAD + cis-3-Chloro-2-propene-1-ol ⇌ NADH + H+ + cis-3-Chloroallyl aldehyde  (cytosol)
   Genes: 879304_._3_._peg_._658

3. dichloromethane chloride-lyase (adding H2O; chloride-hydrolysing; formaldehyde-forming), EC 4.5.1.3
   H2O + Dichloromethane ⇌ Formaldehyde + 2 H+ + 2 Cl-  (cytosol)
   Genes: 879304_._3_._peg_._22

Genes: 879304_._3_._peg_._658, 879304_._3_._peg_._22

Subsystem: Chloroalkane and chloroalkene degradation